Organism: Homo sapiens
Category: Metabolic

Description
A triglyceride (TG, triacylglycerol, TAG, or triacylglyceride) is an ester derived from glycerol and three fatty acids. Triglycerides are the main constituents of body fat in humans and other animals, as well as vegetable fat. They are also present in the blood to enable the bidirectional transference of adipose fat and blood glucose from the liver, and are a major component of human skin oils. (Wikipedia) De novo biosynthesis of triglycerides is also known as the phosphatidic acid pathway, and it is mainly associated with the liver and adipose tissue. All membrane-localized enzymes are coloured dark green in the image. First, dihydroxyacetone phosphate (or glycerone phosphate) from glycolysis is used by the cytosolic enzyme glycerol-3-phosphate dehydrogenase [NAD(+)] to synthesize sn-glycerol 3-phosphate. Second, the mitochondrial outer membrane enzyme glycerol-3-phosphate acyltransferase esterifies an acyl-group to the sn-1 position of sn-glycerol 3-phosphate to form 1-acyl-sn-glycerol 3-phosphate (lysophosphatidic acid or LPA). The next three steps are localized to the endoplasmic reticulum membrane. The enzyme 1-acyl-sn-glycerol-3-phosphate acyltransferase converts LPA into phosphatidic acid (1,2-diacyl-sn-glycerol 3-phosphate) by esterifying an acyl-group to the sn-2 position of the glycerol backbone. Next, magnesium-dependent phosphatidate phosphatase catalyzes the conversion of phosphatidic acid into diacylglycerol. Last, the enzyme diacylglycerol O-acyltransferase synthesizes triacylglycerol from diacylglycerol and a fatty acyl-CoA.

Proteins
Glycerol-3-phosphate acyltransferase 1, mitochondrial (GPAM, Q9HCL2); Glycerol-3-phosphate dehydrogenase [NAD(+)], cytoplasmic (GPD1, P21695); 1-acyl-sn-glycerol-3-phosphate acyltransferase alpha (AGPAT1, Q99943); Diacylglycerol O-acyltransferase 1 (DGAT1, O75907); Phosphatidate phosphatase LPIN1 (LPIN1, Q14693)

Metabolites
Anteisoheptadecanoyl-CoA; Coenzyme A; DG(19:0/i-22:0/0:0); Dihydroxyacetone phosphate; Glycerol 3-phosphate; Hydrogen Ion; Isodocosanoyl-CoA; LPA(19:0/0:0); NAD; NADH; Nonadecanoyl-CoA; PA(19:0/i-22:0); Phosphate; TG(19:0/i-22:0/a-17:0); Water

Reactions
1. NADH + Dihydroxyacetone phosphate + Hydrogen Ion => NAD + Glycerol 3-phosphate; catalysed by Glycerol-3-phosphate dehydrogenase [NAD(+)], cytoplasmic (GPD1)
2. Nonadecanoyl-CoA + Glycerol 3-phosphate => Coenzyme A + LPA(19:0/0:0); catalysed by Glycerol-3-phosphate acyltransferase 1, mitochondrial (GPAM)
3. Isodocosanoyl-CoA + LPA(19:0/0:0) => Coenzyme A + PA(19:0/i-22:0); catalysed by 1-acyl-sn-glycerol-3-phosphate acyltransferase alpha (AGPAT1)
4. PA(19:0/i-22:0) + Water => DG(19:0/i-22:0/0:0) + Phosphate; catalysed by Phosphatidate phosphatase LPIN1 (LPIN1)
5. Anteisoheptadecanoyl-CoA + DG(19:0/i-22:0/0:0) => Coenzyme A + TG(19:0/i-22:0/a-17:0); catalysed by Diacylglycerol O-acyltransferase 1 (DGAT1)

Linked pathways
Glycolysis via Dihydroxyacetone phosphate

References
PMID 18238778, PMID 21873652, PMID 16214399, PMID 8944226, PMID 24549054, PMID 7772607, PMID 14702039, PMID 17974005

Pathway: De Novo Triacylglycerol Biosynthesis TG(19:0/i-22:0/a-17:0) (SMP0033557, PW034459)